One subsystem of 1807500.0 (lanl/friendlyNets), a genome-scale metabolic model of Branchiibius sp. NY16-3462-2: 26 reactions and 33 genes.
The model file names no subsystems; reactions are grouped by the subsystem or pathway that their identifiers have in BiGG, VMH, KEGG or MetaCyc, so a group may be only a fragment of its pathway.

- Creatinine + H2O + H+ ⇌ NH3 + N-Methylhydantoin in the cytosol. Creatinine iminohydrolase (EC 3.5.4.1, 3.5.4.21), encoded by KYH44856.1.
- FAD + L-Proline ⇌ 1-Pyrroline-5-carboxylate + FADH2 in the cytosol. Proline dehydrogenase (EC 1.5.99.8), encoded by KYH44675.1.
- NADP + L-Proline ⇌ NADPH + 2 H+ + 1-Pyrroline-5-carboxylate in the cytosol. L-Proline:NADP+ 5-oxidoreductase (EC 1.5.1.2), encoded by KYH46234.1.
- NAD + L-Proline ⇌ NADH + 2 H+ + 1-Pyrroline-5-carboxylate in the cytosol. L-Proline:NAD+ 5-oxidoreductase (EC 1.5.1.2), encoded by KYH46234.1.
- 2-Oxoglutarate + N-Acetylornithine ⇌ 2-Acetamido-5-oxopentanoate + L-Glutamate in the cytosol. N2-Acetyl-L-ornithine:2-oxoglutarate aminotransferase (EC 2.6.1.11), encoded by KYH43619.1.
- L-Glutamate + ATP → L-Glutamyl 5-phosphate + ADP in the cytosol. ATP:L-glutamate 5-phosphotransferase (EC 2.7.2.11), encoded by KYH43811.1.
- NADPH + H+ + L-Glutamyl 5-phosphate → L-Glutamate5-semialdehyde + NADP + Phosphate in the cytosol. L-glutamate-5-semialdehyde:NADP+ 5-oxidoreductase (phosphorylating) (EC 1.2.1.41), encoded by KYH43809.1.
- H2O + NAD + L-Glutamate5-semialdehyde → NADH + L-Glutamate + 2 H+ in the cytosol. L-Glutamate 5-semialdehyde:NAD+ oxidoreductase (EC 1.2.1.88, 1.5.1.12), encoded by KYH44675.1.
- Acetyl-CoA + L-Glutamate → N-Acetyl-L-glutamate + CoA + H+ in the cytosol. Acetyl-CoA:L-glutamate N-acetyltransferase (EC 2.3.1.1), encoded by KYH43621.1 or KYH43417.1 or KYH45986.1 or KYH43091.1 or KYH45153.1 or KYH44239.1 or KYH43557.1 or KYH46396.1.
- N-Acetylornithine + L-Glutamate ⇌ Ornithine + N-Acetyl-L-glutamate in the cytosol. N2-Acetyl-L-ornithine:L-glutamate N-acetyltransferase (EC 2.3.1.35), encoded by KYH43621.1.
- Ornithine + H+ → Putrescine + CO2 in the cytosol. L-ornithine carboxy-lyase (putrescine-forming) (EC 4.1.1.17), encoded by KYH45769.1.
- NADPH + H+ + Putrescine + L-Aspartate4-semialdehyde → H2O + NADP + (2S)-2-amino-5-[(3-aminopropyl)amino]pentanoate in the cytosol. carboxyspermidine:NADP+ oxidoreductase (EC 1.5.1.-, 1.5.1.43), no gene assigned.
- (2S)-2-amino-5-[(3-aminopropyl)amino]pentanoate + H+ → CO2 + Spermidine in the cytosol. carboxyspermidine carboxy-lyase (spermidine-forming) (EC 4.1.1.-, 4.1.1.96), no gene assigned.
- H2O + N-Acetylornithine ⇌ Acetate + Ornithine in the cytosol. N2-Acetyl-L-ornithine amidohydrolase (EC 3.5.1.14, 3.5.1.16), encoded by KYH44018.1 or KYH45119.1.
- N-Acetyl-L-citrulline + H2O ⇌ Acetate + Citrulline in the cytosol. N-acetyl-L-citrulline amidohydrolase (EC 3.5.1.16), encoded by KYH44018.1 or KYH45119.1.
- Ornithine + Carbamoylphosphate → Phosphate + H+ + Citrulline in the cytosol. Carbamoyl-phosphate:L-ornithine carbamoyltransferase (EC 2.1.3.3), encoded by KYH43618.1.
- ATP + N-Acetyl-L-glutamate ⇌ n-acetylglutamyl-phosphate + ADP in the cytosol. ATP:N-acetyl-L-glutamate 5-phosphotransferase (EC 2.7.2.8), encoded by KYH43620.1.
- NADPH + H+ + n-acetylglutamyl-phosphate → NADP + Phosphate + 2-Acetamido-5-oxopentanoate in the cytosol. N-acetyl-L-glutamate-5-semialdehyde:NADP+ 5-oxidoreductase (phosphrylating) (EC 1.2.1.38), encoded by KYH43622.1.
- L-Glutamate5-semialdehyde → H2O + H+ + 1-Pyrroline-5-carboxylate in the cytosol. L-glutamate 5-semialdehyde dehydratase (spontaneous), no gene assigned.
- 4-Guanidinobutanamide + H2O → 4-Guanidinobutanoate + NH3 in the cytosol. 4-Guanidinobutanamide amidohydrolase (EC 3.5.1.4), encoded by KYH45934.1.
- L-Arginine + H+ → Agmatine + CO2 in the cytosol. L-arginine carboxy-lyase (agmatine-forming) (EC 4.1.1.19), encoded by KYH43983.1.
- H2O + Agmatine → NH3 + N-Carbamoylputrescine in the cytosol. Agmatine iminohydrolase (EC 3.5.3.12), encoded by KYH45459.1.
- N-Carbamoylputrescine + H2O + 2 H+ → CO2 + NH3 + Putrescine in the cytosol. N-Carbamoylputrescine amidohydrolase (EC 3.5.1.53), encoded by KYH45934.1 or KYH45458.1.
- 4-Aminobutanal + H2O + NADP → NADPH + 2 H+ + GABA in the cytosol. 4-Aminobutyraldehyde:NAD+ oxidoreductase (EC 1.2.1.3), encoded by KYH45209.1 or KYH45362.1 or KYH44853.1 or KYH44336.1 or KYH45217.1.
- H2O + NAD + 4-Aminobutanal → NADH + 2 H+ + GABA in the cytosol. 4-aminobutanal:NAD+ 1-oxidoreductase (EC 1.2.1.-, 1.2.1.19, 1.2.1.3), encoded by KYH45209.1 or KYH45362.1 or KYH44853.1 or KYH44336.1 or KYH45217.1 or KYH43138.1 or KYH43184.1.
- Allophanate + H2O + 3 H+ → 2 CO2 + 2 NH3 in the cytosol. Urea-1-carboxylate amidohydrolase (EC 3.5.1.54), encoded by KYH46058.1 and KYH46059.1.

Subsystem: Arginine and proline metabolism